One subsystem of enterocyte_BiGG (Anna-cell/mimeco), a genome-scale metabolic model of Homo sapiens: 11 reactions and 11 genes.
The model file names no subsystems; reactions are grouped by the subsystem or pathway that their identifiers have in BiGG, VMH, KEGG or MetaCyc, so a group may be only a fragment of its pathway.

1. C-4 sterol methyl oxidase (4,4-dimethylzymosterol)
   3 proton + 3 Nicotinamide adenine dinucleotide phosphate - reduced + 14-demethyllanosterol + 3 O2 -> 3 Nicotinamide adenine dinucleotide phosphate + 4-Methylzymosterol intermediate 1 + 4 H2O  (endoplasmic reticulum)
   Genes: MSMO1

2. C-3 sterol dehydrogenase (4-methylzymosterol)
   Nicotinamide adenine dinucleotide phosphate + 4-Methylzymosterol intermediate 1 -> proton + Nicotinamide adenine dinucleotide phosphate - reduced + 4-Methylzymosterol intermediate 2 + CO2  (endoplasmic reticulum)
   Genes: NSDHL

3. C-4 methyl sterol oxidase
   Nicotinamide adenine dinucleotide phosphate + 4-Methylzymosterol intermediate 2 + O2 -> proton + Nicotinamide adenine dinucleotide phosphate - reduced + CO2 + zymosterol intermediate 2  (endoplasmic reticulum)
   Genes: NSDHL

4. C-3 sterol keto reductase (zymosterol)
   proton + Nicotinamide adenine dinucleotide phosphate - reduced + zymosterol intermediate 2 -> Nicotinamide adenine dinucleotide phosphate + zymosterol  (endoplasmic reticulum)
   Genes: HSD17B4

5. 3-beta-hydroxysteroid-delta(8),delta(7)-isomerase, EC 5.3.3.5
   zymosterol -> 5alpha-cholesta-7,24-dien-3beta-ol  (endoplasmic reticulum)
   Genes: EBP

6. Lathosterol oxidase
   proton + Nicotinamide adenine dinucleotide phosphate - reduced + O2 + 5alpha-cholesta-7,24-dien-3beta-ol -> Nicotinamide adenine dinucleotide phosphate + 2 H2O + 7-dehydrodesmosterol  (endoplasmic reticulum)
   Genes: SC5D

7. 7-dehydrocholesterol reductase, EC 1.3.1.21
   proton + Nicotinamide adenine dinucleotide phosphate - reduced + 7-dehydrodesmosterol -> Nicotinamide adenine dinucleotide phosphate + desmosterol  (endoplasmic reticulum)
   Genes: DHCR7

8. esterification of cholesterol to cholesterol ester within enterocytes
   cholesterol + R total Coenzyme A -> Coenzyme A + cholesterol ester  (cytosol)
   Genes: SOAT2 or SOAT1

9. Cytochrome P450 lanosterol 14-alpha-demethylase
   2 proton + 3 Nicotinamide adenine dinucleotide phosphate - reduced + 3 O2 + lanosterol -> 4,4-dimethyl-5alpha-cholesta-8,14,24-trien-3beta-ol + 3 Nicotinamide adenine dinucleotide phosphate + 4 H2O + Formate  (endoplasmic reticulum)
   Genes: CYP51A1

10. Squalene synthase, EC 2.5.1.21
   proton + Nicotinamide adenine dinucleotide phosphate - reduced + 2 Farnesyl diphosphate -> Nicotinamide adenine dinucleotide phosphate + 2 Diphosphate + squalene  (endoplasmic reticulum)
   Genes: FDFT1

11. Squalene epoxidase, endoplasmic reticular (NADP), EC 1.14.13.132, 1.14.14.17, 1.14.99.7
   proton + Nicotinamide adenine dinucleotide phosphate - reduced + O2 + squalene -> Nicotinamide adenine dinucleotide phosphate + H2O + (S)-2,3-epoxysqualene  (endoplasmic reticulum)
   Genes: SQLE

Subsystem: Cholesterol metabolism